Streptococcus_criceti_MAG_02_testmultiplegenomes (TheMEMOLab/SalmonMicrobialGenomeAtlas_SMGA), a genome-scale metabolic model of Streptococcus criceti: subsystems with one or two reactions

Benzoate degradation
1. 3-oxoadipate CoA-transferase, EC 2.8.3.6
   3-Oxoadipate + Succinyl-CoA => 3-Oxoadipyl-CoA + Succinate  (cytosol)
   Genes: Streptococcus_criceti_MAG_02__testmultiplegenomes.RAST.CDS.3575 or Streptococcus_criceti_MAG_02__testmultiplegenomes.RAST.CDS.3576
2. muconate cycloisomerase, EC 5.5.1.1
   cis,cis-Muconate + proton <=> mucolactone  (cytosol)
   Genes: Streptococcus_criceti_MAG_02__testmultiplegenomes.RAST.CDS.3579 or Streptococcus_criceti_MAG_02__testmultiplegenomes.RAST.CDS.3107

Propanoate metabolism
1. Acetoacetyl Coenzyme A:Acetate Coa-Transferase, EC 6.2.1.16
   Acetoacetate + ATP + Coenzyme A => Acetoacetyl-CoA + AMP + Diphosphate  (cytosol)
   Genes: Streptococcus_criceti_MAG_02__testmultiplegenomes.RAST.CDS.830
2. 2-Oxobutanoate formate lyase, EC 2.3.1, 2.3.1.54
   2-Oxobutanoate + Coenzyme A => Formate + Propanoyl-CoA  (cytosol)
   Genes: Streptococcus_criceti_MAG_02__testmultiplegenomes.RAST.CDS.2887 or Streptococcus_criceti_MAG_02__testmultiplegenomes.RAST.CDS.3508 or Streptococcus_criceti_MAG_02__testmultiplegenomes.RAST.CDS.1765

Pentose and glucuronate interconversions
1. L-arabinitol:NADP oxidoreductase
   L-arabinitol + Nicotinamide adenine dinucleotide phosphate <=> L-arabinose + proton + Nicotinamide adenine dinucleotide phosphate - reduced  (cytosol)
   Genes: Streptococcus_criceti_MAG_02__testmultiplegenomes.RAST.CDS.2941

Aminobenzoate degradation
1. Acylamide aminohydrolase
   Benzamide + Water => benzoate + Ammonium  (cytosol)
   Genes: Streptococcus_criceti_MAG_02__testmultiplegenomes.RAST.CDS.1711

Methane metabolism
1. Coenzyme F420 hydrogenase
   Coenzyme F420 [cytosol] + Hydrogen [cytosol] + 2 proton [cytosol] => Reduced coenzyme F420 [cytosol] + 2 proton [extracellular space]
   Genes: Streptococcus_criceti_MAG_02__testmultiplegenomes.RAST.CDS.2868

Nucleotide sugar metabolism
1. Glucose-1-Phosphate Thymidylyltransferase, EC 2.7.7.24
   dTTP + D-Glucose 1-phosphate + proton => dTDP-glucose(2-) + Diphosphate  (cytosol)
   Genes: Streptococcus_criceti_MAG_02__testmultiplegenomes.RAST.CDS.291
2. DTDPglucose 4, 6-Dehydratase, EC 4.2.1.46
   dTDP-glucose(2-) => dTDP-4-dehydro-6-deoxy-alpha-D-glucose(2-) + Water  (cytosol)
   Genes: Streptococcus_criceti_MAG_02__testmultiplegenomes.RAST.CDS.293 or Streptococcus_criceti_MAG_02__testmultiplegenomes.RAST.CDS.2014

Miscellaneous
1. Carboxylic Acid Dissociation
   Carbon dioxide + Water <=> proton + Bicarbonate  (cytosol)
   Genes: Streptococcus_criceti_MAG_02__testmultiplegenomes.RAST.CDS.765

Inorganic ion metabolism
1. Hg:NADP+ oxidoreductase
   Mercury + Nicotinamide adenine dinucleotide phosphate <=> proton + Hg2+ + Nicotinamide adenine dinucleotide phosphate - reduced  (cytosol)
   Genes: Streptococcus_criceti_MAG_02__testmultiplegenomes.RAST.CDS.2691

Unassigned
1. Oxaloacetate Decarboxylase, EC 1.1.1.38, 1.1.1.40, 4.1.1.3
   proton + Oxaloacetate => Carbon dioxide + Pyruvate  (cytosol)
   Genes: Streptococcus_criceti_MAG_02__testmultiplegenomes.RAST.CDS.3448 or Streptococcus_criceti_MAG_02__testmultiplegenomes.RAST.CDS.3483 or Streptococcus_criceti_MAG_02__testmultiplegenomes.RAST.CDS.3484

Histone phosphorylation
1. Protein-N(pai)-phosphohistidine:sugar N(pai)-phosphotransferase
   proton + Protein N-pros-phosphohistidine + L-Sorbose <=> Protein histidine + L-Sorbose 1-phosphate  (cytosol)
   Genes: Streptococcus_criceti_MAG_02__testmultiplegenomes.RAST.CDS.55
2. Protein-N(pai)-phosphohistidine:sugar N(pai)-phosphotransferase
   galactitol + Protein N-pros-phosphohistidine => Galactitol 1-phosphate + Protein histidine  (cytosol)
   Genes: Streptococcus_criceti_MAG_02__testmultiplegenomes.RAST.CDS.3349 or Streptococcus_criceti_MAG_02__testmultiplegenomes.RAST.CDS.3292

Oxidative phosphorylation
1. Inorganic Diphosphatase, EC 3.6.1.1
   Water + Diphosphate => proton + 2 hydrogenphosphate  (cytosol)
   Genes: Streptococcus_criceti_MAG_02__testmultiplegenomes.RAST.CDS.1437 or Streptococcus_criceti_MAG_02__testmultiplegenomes.RAST.CDS.1454
2. Inorganic Triphosphatase, EC 3.6.1.25
   Water + triphosphate(5-) => proton + hydrogenphosphate + Diphosphate  (cytosol)

ROS detoxification
1. Superoxide Dismutase, EC 1.15.1.1
   2 proton + 2 superoxide => Hydrogen peroxide + O2  (cytosol)
   Genes: Streptococcus_criceti_MAG_02__testmultiplegenomes.RAST.CDS.1344
2. Hydrogen-Peroxide:Hydrogen-Peroxide Oxidoreductase Ec:1.11.1.6
   2 Hydrogen peroxide => 2 Water + O2  (cytosol)
   Genes: Streptococcus_criceti_MAG_02__testmultiplegenomes.RAST.CDS.2203 or Streptococcus_criceti_MAG_02__testmultiplegenomes.RAST.CDS.1457

Thiamine metabolism
1. Thiamin Pyrophosphokinase (Ec 2.7.6.2)
   ATP + Thiamin => AMP + proton + Thiamine diphosphate  (cytosol)
   Genes: Streptococcus_criceti_MAG_02__testmultiplegenomes.RAST.CDS.2923

Others
1. Peptide-methionine thioredoxin-disulfide S-oxidoreductase
   Water + Peptide-L-methionine + Oxidized thioredoxin <=> Peptide-L-methionine (R)-S-oxide + Reduced thioredoxin  (cytosol)
   Genes: Streptococcus_criceti_MAG_02__testmultiplegenomes.RAST.CDS.3070 or Streptococcus_criceti_MAG_02__testmultiplegenomes.RAST.CDS.3069

Sulfur metabolism
1. Thioredoxin reductase (EC 1.8.1.9)
   proton + Nicotinamide adenine dinucleotide phosphate - reduced + Oxidized thioredoxin <=> Nicotinamide adenine dinucleotide phosphate + Reduced thioredoxin  (cytosol)